One subsystem of Generated from BioCyc Pathway/Genome Database (SystemsBioinformatics/pub-data), a genome-scale metabolic model of an organism or community that the file does not name: 3 reactions and 1 gene.

- L-kynurenine + NADPH + oxygen + H+ -> 3-hydroxy-L-kynurenine + NADP+ + H2O in the CCO-CYTOSOL. Kynurenine 3-monooxygenase (EC 1.14.13.9), no gene assigned. BIOCYC: KYNURENINE-3-MONOOXYGENASE-RXN
- 3-hydroxy-L-kynurenine + H2O -> 3-hydroxyanthranilate + L-alanine + H+ in the CCO-CYTOSOL. 3-HYDROXY-KYNURENINASE-RXN (EC 3.7.1.3), encoded by BP0553. BIOCYC: 3-HYDROXY-KYNURENINASE-RXN
- 3-hydroxyanthranilate + oxygen -> aminocarboxymuconate semialdehyde + H+ in the CCO-CYTOSOL. 1.13.11.6-RXN, no gene assigned. BIOCYC: 1.13.11.6-RXN

Subsystem: PWY-5651, NADSYN-PWY